One subsystem of 1352.8996 (emmamglass/PATHGENN), a genome-scale metabolic model of Enterococcus faecium: 9 reactions and 18 genes.
The model file names no subsystems; reactions are grouped by the subsystem or pathway that their identifiers have in BiGG, VMH, KEGG or MetaCyc, so a group may be only a fragment of its pathway.
Gene identifiers with a prefix, such as pbut:DTO10_09885, appear to be sequence matches in KEGG and can belong to other species.

reaction | equation | compartment | EC | gene rule | PMID
Triacylglycerol acylhydrolase | Triglyceride + H2O <-> 1,2-Diacyl-sn-glycerol + Fatty acid + H+ | cytosol | 3.1.1.3 | pbut:DTO10_09885 | -
Glycerol:Nad+ 2-Oxidoreductase | Glycerol + NAD <-> NADH + H+ + Glycerone | cytosol | 1.1.1.6 | pbv:AR543_13145 or efc:EFAU004_02284 | -
Digalactosyl-diacylglycerol galactohydrolase | 2,3-Di-O-acyl-1-O-(6-O-alpha-D-galactosyl-beta-D-galactosyl)-D- glycerol + H2O <-> MGDG + alpha-D-Galactose | cytosol | 3.2.1.22 | ecas:ECBG_00456 or efc:EFAU004_01585 or ega:AL523_15930 | -
Phosphatidylglycerol:Membrane-Derived-Oligosaccharide-D-Glucose Glycerophosphotransferase | Diglucosyl-diacylglycerol + Phosphatidylglycerol <-> Glycerophosphoglycoglycerolipid + 1,2-Diacyl-sn-glycerol | cytosol | 2.7.8.20 | efu:HMPREF0351_11744 or orn:DV701_17895 or efc:EFAU004_00614 or clj:CLJU_c08770 or exu:ESP131_00695 | -
Diacylglycerol Acylhydrolase | 1,2-Diacyl-sn-glycerol + H2O <-> Carboxylic acid + Glyceride + H+ | cytosol | 3.1.1.3, 3.1.1.79 | pbut:DTO10_09885 | -
ATP:1,2-diacylglycerol 3-phosphotransferase | ATP + 1,2-Diacyl-sn-glycerol <-> 1,2-diacyl-sn-glycerol 3-phosphate + ADP + H+ | cytosol | 2.7.1.107 | sdq:SDSE167_1111 or efc:EFAU004_01651 or vao:FA707_07480 or jpo:G7058_08075 | -
UDPglucose:1,2-diacylglycerol 3-D-glucosyltransferase | UDP-glucose + 1,2-Diacyl-sn-glycerol <-> Glcbeta1->3acyl2Gro + UDP | cytosol | 2.4.1.157, 2.4.1.336 | thn:NK55_05945 | -
propane-1,3-diol:NAD+ 1-oxidoreductase | 1,3-Propanediol + NAD <-> 3-Hydroxypropanal + NADH + H+ | cytosol | 1.1.1.202 | bce:BC2176 | -
ATP:glycerol 3-phosphotransferase | ATP + Glycerol <-> ADP + H+ + Glycerol-3-phosphate | cytosol | 2.7.1.30 | efc:EFAU004_00377 | -

Subsystem: Glycerolipid metabolism